# Ascorbate and aldarate metabolism - Bradyrhizobium sp. Ash2021
KEGG pathway braa00053
Organism: Bradyrhizobium sp. Ash2021 (Prokaryotes > Bacteria > Alphaproteobacteria > Bradyrhizobium)
Projected from a reference pathway through KEGG orthologs, so not all of it need apply to this organism.
Only part of this genome's gene assignments is listed here.
Class: Metabolism > Carbohydrate metabolism

UDP-GlcA/GalA biosynthesis, UDP-Glc => UDP-GlcA => UDP-GalA (module M00999, complete in this genome):
1. UDP-glucose => UDP-glucuronate. UDP-glucose + H2O + 2 NAD+ <=> UDP-glucuronate + 2 NADH + 2 H+ (R00286, EC 1.1.1.22). Catalysed by UDPglucose 6-dehydrogenase: NL528_41975.
2. UDP-glucuronate <=> UDP-D-galacturonate (R01385, EC 5.1.3.6). Catalysed by UDP-glucuronate 4-epimerase: NL528_31155.

Further reactions:
L-Gulonate <=> L-Gulono-1,4-lactone. L-Gulono-1,4-lactone + H2O <=> L-Gulonate (R02933, EC 3.1.1.17). Catalysed by gluconolactonase: NL528_15435, NL528_15555, NL528_16205, NL528_35520.
GDP-mannose <=> GDP-L-galactose (R00889, EC 5.1.3.18). Catalysed by GDP-D-mannose 3', 5'-epimerase: NL528_33620.
D-Glucuronolactone <=> D-Glucarate. D-Glucuronolactone + NAD+ + 2 H2O <=> D-Glucarate + NADH + H+ (R02957, EC 1.2.1.3). Catalysed by aldehyde dehydrogenase (NAD+): NL528_15545, NL528_18160.
2,5-Dioxopentanoate <=> 2-Oxoglutarate. 2,5-Dioxopentanoate + NADP+ + H2O <=> 2-Oxoglutarate + NADPH + H+ (R00264, EC 1.2.1.3). Catalysed by aldehyde dehydrogenase (NAD+): NL528_15545, NL528_18160.
D-Galacturonate => D-Galactaro-1,5-lactone. D-Galacturonate + NAD+ <=> D-Galactaro-1,5-lactone + NADH + H+ (R10841, EC 1.1.1.203). Catalysed by uronate dehydrogenase: NL528_15560.
GDP-mannose <=> GDP-L-gulose (R07672, EC 5.1.3.18). Catalysed by GDP-D-mannose 3', 5'-epimerase: NL528_33620.
GDP-L-gulose <=> GDP-L-galactose (R07673, EC 5.1.3.-). Catalysed by GDP-D-mannose 3', 5'-epimerase: NL528_33620.

Modules complete in this genome:
UDP-GlcA/GalA biosynthesis, UDP-Glc => UDP-GlcA => UDP-GalA (M00999)
